# De Novo Triacylglycerol Biosynthesis TG(a-25:0/i-24:0/a-15:0) (SMP0039591, PW040495)

Organism: Homo sapiens
Category: Metabolic

## Steps
1. NADH + Dihydroxyacetone phosphate + Hydrogen Ion => NAD + Glycerol 3-phosphate; enzyme: Glycerol-3-phosphate dehydrogenase [NAD(+)], cytoplasmic (GPD1)
2. Anteisopentacosanoyl-CoA + Glycerol 3-phosphate => Coenzyme A + LPA(a-25:0/0:0); enzyme: Glycerol-3-phosphate acyltransferase 1, mitochondrial (GPAM)
3. Isotetracosanoyl-CoA + LPA(a-25:0/0:0) => Coenzyme A + PA(a-25:0/i-24:0); enzyme: 1-acyl-sn-glycerol-3-phosphate acyltransferase alpha (AGPAT1)
4. Water + PA(a-25:0/i-24:0) => DG(a-25:0/i-24:0/0:0) + Phosphate; enzyme: Phosphatidate phosphatase LPIN1 (LPIN1)
5. DG(a-25:0/i-24:0/0:0) + Anteisopentadecanoyl-CoA => TG(a-25:0/i-24:0/a-15:0) + Coenzyme A; enzyme: Diacylglycerol O-acyltransferase 1 (DGAT1)

## Linked pathways
Glycolysis via Dihydroxyacetone phosphate

## Proteins
Glycerol-3-phosphate acyltransferase 1, mitochondrial (GPAM, Q9HCL2); Glycerol-3-phosphate dehydrogenase [NAD(+)], cytoplasmic (GPD1, P21695); 1-acyl-sn-glycerol-3-phosphate acyltransferase alpha (AGPAT1, Q99943); Diacylglycerol O-acyltransferase 1 (DGAT1, O75907); Phosphatidate phosphatase LPIN1 (LPIN1, Q14693)

## Metabolites
Anteisopentacosanoyl-CoA; Anteisopentadecanoyl-CoA; Coenzyme A; DG(a-25:0/i-24:0/0:0); Dihydroxyacetone phosphate; Glycerol 3-phosphate; Hydrogen Ion; Isotetracosanoyl-CoA; LPA(a-25:0/0:0); NAD; NADH; PA(a-25:0/i-24:0); Phosphate; TG(a-25:0/i-24:0/a-15:0); Water

## Description
A triglyceride (TG, triacylglycerol, TAG, or triacylglyceride) is an ester derived from glycerol and three fatty acids. Triglycerides are the main constituents of body fat in humans and other animals, as well as vegetable fat. They are also present in the blood to enable the bidirectional transference of adipose fat and blood glucose from the liver, and are a major component of human skin oils. (Wikipedia) De novo biosynthesis of triglycerides is also known as the phosphatidic acid pathway, and it is mainly associated with the liver and adipose tissue. All membrane-localized enzymes are coloured dark green in the image. First, dihydroxyacetone phosphate (or glycerone phosphate) from glycolysis is used by the cytosolic enzyme glycerol-3-phosphate dehydrogenase [NAD(+)] to synthesize sn-glycerol 3-phosphate. Second, the mitochondrial outer membrane enzyme glycerol-3-phosphate acyltransferase esterifies an acyl-group to the sn-1 position of sn-glycerol 3-phosphate to form 1-acyl-sn-glycerol 3-phosphate (lysophosphatidic acid or LPA). The next three steps are localized to the endoplasmic reticulum membrane. The enzyme 1-acyl-sn-glycerol-3-phosphate acyltransferase converts LPA into phosphatidic acid (1,2-diacyl-sn-glycerol 3-phosphate) by esterifying an acyl-group to the sn-2 position of the glycerol backbone. Next, magnesium-dependent phosphatidate phosphatase catalyzes the conversion of phosphatidic acid into diacylglycerol. Last, the enzyme diacylglycerol O-acyltransferase synthesizes triacylglycerol from diacylglycerol and a fatty acyl-CoA.

## References
PMID 18238778, PMID 21873652, PMID 16214399, PMID 8944226, PMID 24549054, PMID 7772607, PMID 14702039, PMID 17974005